One subsystem of Path2Models BMID000000140818, a genome-scale metabolic model of Bacillus cereus (strain Q1): 18 reactions and 22 genes.
The model assigns no subsystems; reactions are grouped by the KEGG pathway of their KEGG reaction, so a group may be only a fragment of its pathway. Arrows are two-way because the pipeline did not curate directions.

- H(+) + AMP + Holo-[carboxylase] <-> biotinyl-5'-AMP + Apo-[carboxylase] in the intracellular. Biotinyl-5'-AMP:apo-[carboxylase] ligase (AMP-forming) (EC 6.3.4.10, 6.3.4.11, 6.3.4.15, 6.3.4.9), encoded by BCQ_1607.
- H(+) + ATP + biotin <-> diphosphate(3-) + biotinyl-5'-AMP in the intracellular. biotin:CoA ligase (AMP-forming) (EC 6.2.1.11, 6.3.4.10, 6.3.4.11, 6.3.4.15, 6.3.4.9), encoded by BCQ_1607.
- diphosphate(3-) + AMP + pimeloyl-CoA(5-) <-> CoA + pimelate(2-) + ATP in the intracellular. 6-Carboxyhyxanoate:CoA ligase (AMP-forming) (EC 6.2.1.14), encoded by MetaCyc_GJ7M_3895_MONOMER.
- 3 H(+) + dethiobiotin(1-) + ADP + phosphate <-> 7,8-diaminononanoate cation + CO(2) + ATP in the intracellular. 7,8-Diaminononanoate:carbon-dioxide cyclo-ligase (EC 6.3.3.3), encoded by BCQ_3908 or MetaCyc_GJ7M_3896_MONOMER.
- H(+) + L-alanine zwitterion + pimeloyl-CoA(5-) <-> 8-amino-7-oxononanoic acid zwitterion + CoA + CO(2) in the intracellular. 6-Carboxyhexanoyl-CoA:L-alanine C-carboxyhexanoyltransferase (decarboxylating) (EC 2.3.1.47), encoded by BCQ_3907 or MetaCyc_GJ7M_3895_MONOMER.
- 8-amino-7-oxononanoic acid zwitterion + S-adenosyl-L-methionine <-> 7,8-diaminononanoate cation + S-adenosyl-4-methylthio-2-oxobutanoate in the intracellular. S-Adenosyl-L-methionine:8-amino-7-oxononanoate aminotransferase (EC 2.6.1.62), encoded by BCQ_3909 or MetaCyc_GJ7M_3897_MONOMER.
- 8-amino-7-oxononanoic acid zwitterion + CO(2) + holo-[acyl-carrier protein] <-> Pimelyl-[acyl-carrier protein] + L-alanine zwitterion in the intracellular. RXN-11484.c (EC 2.3.1.47), encoded by BCQ_3907.
- Pimelyl-[acyl-carrier protein] + methanol <-> Pimelyl-[acyl-carrier protein] methyl ester + H2O in the intracellular. pimelyl-[acyl-carrier protein] methyl ester hydrolase (EC 3.1.1.85), encoded by BCQ_3906.
- H(+) + NADPH + Enoylpimeloyl-[acp] methyl ester <-> Pimelyl-[acyl-carrier protein] methyl ester + NADP(+) in the intracellular. pimelyl-[acyl-carrier protein]-methyl-ester:NADP+ oxidoreductase (EC 1.3.1.10), encoded by BCQ_1284.
- H(+) + NADPH + 3-Ketoglutaryl-[acp] methyl ester <-> NADP(+) + 3-Hydroxyglutaryl-[acp] methyl ester in the intracellular. 3-hydroxyglutaryl-[acp]-methyl-ester:NADP+ oxidoreductase (EC 1.1.1.100), encoded by BCQ_0195 or BCQ_1949 or BCQ_3139 or BCQ_3193 or BCQ_3349 or BCQ_3572 or BCQ_3636 or BCQ_4432.
- H2O + Enoylglutaryl-[acp] methyl ester <-> 3-Hydroxyglutaryl-[acp] methyl ester in the intracellular. 3-hydroxyglutaryl-[acp]-methyl-ester hydro-lyase (EC 4.2.1.59), encoded by BCQ_2735 or BCQ_5117.
- H(+) + NADPH + Enoylglutaryl-[acp] methyl ester <-> NADP(+) + Glutaryl-[acp] methyl ester in the intracellular. glutaryl-[acp]-methyl-ester:NADP+ oxidoreductase (EC 1.3.1.10), encoded by BCQ_1284.
- CO(2) + holo-[acyl-carrier protein] + 3-Ketopimeloyl-[acp] methyl ester <-> carboxyacetyl-[acyl-carrier protein] + Glutaryl-[acp] methyl ester in the intracellular. glutaryl-[acp]-methyl-ester:malonyl-[acyl-carrier protein] C-acyltransferase (decarboxylating) (EC 2.3.1.179, 2.3.1.41), encoded by BCQ_1241.
- H(+) + S-adenosyl-L-homocysteine + Malonyl-[acp] methyl ester <-> S-adenosyl-L-methionine + carboxyacetyl-[acyl-carrier protein] in the intracellular. S-adenosyl-L-methionine:malonyl-CoA O-methyltransferase (EC 2.1.1.197), encoded by BCQ_3905.
- 2 H(+) + dethiobiotin(1-) + 2 S-adenosyl-L-methionine + 2 e(-) + a sulfur acceptor <-> biotin + 2 5'-deoxyadenosine + 2 L-methionine zwitterion in the intracellular. dethiobiotin:sulfur sulfurtransferase (EC 2.8.1.6), encoded by BCQ_3904.
- CO(2) + holo-[acyl-carrier protein] + 3-Ketoglutaryl-[acp] methyl ester <-> carboxyacetyl-[acyl-carrier protein] + Malonyl-[acp] methyl ester in the intracellular. malonyl-[acyl-carrier protein]-methyl-ester:malonyl-[acyl-carrier protein] C-acyltransferase (EC 2.3.1.179, 2.3.1.41), encoded by BCQ_1241.
- H(+) + NADPH + 3-Ketopimeloyl-[acp] methyl ester <-> NADP(+) + 3-Hydroxypimeloyl-[acp] methyl ester in the intracellular. 3-hydroxypimeloyl-[acp]-methyl-ester:NADP+ oxidoreductase (EC 1.1.1.100), encoded by BCQ_0195 or BCQ_1949 or BCQ_3139 or BCQ_3193 or BCQ_3349 or BCQ_3572 or BCQ_3636 or BCQ_4432.
- H2O + Enoylpimeloyl-[acp] methyl ester <-> 3-Hydroxypimeloyl-[acp] methyl ester in the intracellular. 3-hydroxypimeloyl-[acp]-methyl-ester hydro-lyase (EC 4.2.1.59), encoded by BCQ_2735 or BCQ_5117.

Subsystem: Biotin metabolism